Secondary transporters in an organism or community that the file does not name
Subsystem of 1174_or_mb1_mdr_rdr_dp_mb2_lib_bz_fix (JorgeAEP/JorgeEspejel_MasterThesis), a genome-scale metabolic model of an organism or community that the file does not name. It holds 6 reactions and 3 genes.
The model file names no subsystems; reactions are grouped by the subsystem or pathway that their identifiers have in BiGG, VMH, KEGG or MetaCyc, so a group may be only a fragment of its pathway.

1. CELBt2
   Cellobiose [extracellular space] + H+ [extracellular space] -> Cellobiose [cytosol] + H+ [cytosol]
   Genes: CMLODL_05183

2. GALt2_3
   Beta D-Galactose [extracellular space] + H+ [extracellular space] -> Beta D-Galactose [cytosol] + H+ [cytosol]
   Genes: CMLODL_05183

3. GLCAt2
   Alpha D-glucose [extracellular space] + H+ [extracellular space] -> Alpha D-glucose [cytosol] + H+ [cytosol]
   Genes: CMLODL_05183

4. MALt3r
   H+ [extracellular space] + L-Malate [cytosol] -> H+ [cytosol] + L-Malate [extracellular space]
   Genes: CMLODL_01461

5. D sorbitol transport in via proton symport (SBTt2)
   H+ [extracellular space] + D-Sorbitol [extracellular space] -> H+ [cytosol] + D-Sorbitol [cytosol]
   Genes: CMLODL_05183

6. Major Facilitator(MFS) TCDB:2.A.1.14.6 (r2136)
   Sodium [extracellular space] + Phosphate [extracellular space] -> Sodium [cytosol] + Phosphate [cytosol]
   Genes: CMLODL_02474